Transport in Mycobacterium paraintracellulare
Subsystem of 1138383.25 (emmamglass/ProbioticsAndWomensHealth), a genome-scale metabolic model of Mycobacterium paraintracellulare. It holds 39 reactions.
The model file names no subsystems; reactions are grouped by the subsystem or pathway that their identifiers have in BiGG, VMH, KEGG or MetaCyc, so a group may be only a fragment of its pathway.

1. Cotransport of L-histidine and H+
   2 H+ [extracellular] + 2 L-Histidine [extracellular] ⇌ 2 H+ [cytosol] + 2 L-Histidine [cytosol]

2. Cotransport of L-methionine and H+
   2 L-Methionine [extracellular] + 2 H+ [extracellular] ⇌ 2 L-Methionine [cytosol] + 2 H+ [cytosol]

3. Nicotinamide Transport
   Nicotinamide [extracellular] ⇌ Nicotinamide [cytosol]

4. adenosine transport via diffusion (extracellular to periplasm)
   Adenosine [extracellular] ⇌ Adenosine [cytosol]

5. Rxnbwi-115367.Ce
   Co2+ [extracellular] + H2O [extracellular] + ATP [cytosol] ⇌ ADP [cytosol] + Phosphate [cytosol] + H+ [cytosol] + Co2+ [cytosol]

6. Mg2+-Importing Atpase, EC 3.6.3.2, 7.2.2.m
   H2O [extracellular] + ATP [cytosol] + Mg [extracellular] → ADP [cytosol] + Phosphate [cytosol] + H+ [cytosol] + Mg [cytosol]

7. Thiamine transport via diffusion (extracellular to periplasm)
   Thiamin [extracellular] ⇌ Thiamin [cytosol]

8. L-Citrulline transport in via proton symport
   Citrulline [extracellular] + H+ [extracellular] ⇌ H+ [cytosol] + Citrulline [cytosol]

9. Riboflavin permease
   Riboflavin [extracellular] ⇌ Riboflavin [cytosol]

10. Biotin uptake
   BIOT [extracellular] + H+ [extracellular] ⇌ H+ [cytosol] + BIOT [cytosol]

11. Tricarboxylate Transport Protein
   Citrate [extracellular] + Isocitrate [extracellular] ⇌ Citrate [cytosol] + Isocitrate [cytosol]

12. Light_rxn_2
   3 Phosphate [extracellular] + 3 ADP [cytosol] + 14 H+ [extracellular] ⇌ 3 H2O [cytosol] + 3 ATP [cytosol] + 11 H+ [cytosol]

13. Chloride/Proton Antiport
   2 Cl- [extracellular] + H+ [extracellular] ⇌ H+ [cytosol] + 2 Cl- [cytosol]

14. Trans-Rxnbwi-115637.Ce.Maizeexp.Tyr_Tyr, EC 2.A.3.1.-
   L-Tyrosine [extracellular] + H+ [extracellular] ⇌ H+ [cytosol] + L-Tyrosine [cytosol]

15. tryptophan uptake
   L-Tryptophan [extracellular] ⇌ L-Tryptophan [cytosol]

16. Cotransport of L-phenylalanine and H+
   2 L-Phenylalanine [extracellular] + 2 H+ [extracellular] ⇌ 2 L-Phenylalanine [cytosol] + 2 H+ [cytosol]

17. Light_rxn_1
   2 NADPH [cytosol] + O2 [cytosol] + 14 H+ [cytosol] → 2 H2O [extracellular] + 2 NADP [cytosol] + 12 H+ [extracellular]

18. Vitamin B6 Transport (Plasma Membrane)
   Pyridoxol [extracellular] ⇌ Pyridoxol [cytosol]

19. Cotransport of L-cysteine and H+
   2 H+ [extracellular] + 2 L-Cysteine [extracellular] ⇌ 2 H+ [cytosol] + 2 L-Cysteine [cytosol]

20. Abc-Type Manganese Permease Complex, EC 3.6.3.35, 3.A.1.15.-, 7.2.2.c
   Mn2+ [extracellular] + H2O [extracellular] + ATP [cytosol] ⇌ Mn2+ [cytosol] + ADP [cytosol] + Phosphate [cytosol] + H+ [cytosol]

21. Choline Transport Via Abc System
   Choline [extracellular] + H2O [extracellular] + ATP [cytosol] → ADP [cytosol] + Phosphate [cytosol] + H+ [cytosol] + Choline [cytosol]

22. Cotransport of L-leucine and H+
   2 H+ [extracellular] + 2 L-Leucine [extracellular] ⇌ 2 H+ [cytosol] + 2 L-Leucine [cytosol]

23. cytosine transport via diffusion (extracellular to periplasm)
   Cytosine [extracellular] ⇌ Cytosine [cytosol]

24. calcium efflux  via ABC system, EC 3.6.3.-, 3.6.3.8, 7.2.2.h
   Ca2+ [extracellular] + H2O [extracellular] + ATP [cytosol] ⇌ ADP [cytosol] + Phosphate [cytosol] + Ca2+ [cytosol] + H+ [cytosol]

25. Folate Transport Via Proton Simport
   Folate [extracellular] + H+ [extracellular] ⇌ H+ [cytosol] + Folate [cytosol]

26. Oxaloacetate Decarboxylase (na pump)
   Oxaloacetate [extracellular] + H+ [extracellular] + 2 Na+ [extracellular] ⇌ CO2 [cytosol] + Pyruvate [cytosol] + 2 Na+ [cytosol]

27. sodium independent glutamine/arginine exchange
   L-Arginine [extracellular] + L-Glutamine [extracellular] ⇌ L-Arginine [cytosol] + L-Glutamine [cytosol]

28. Cotransport of L-alanine and H+
   2 L-Alanine [extracellular] + 2 H+ [extracellular] ⇌ 2 L-Alanine [cytosol] + 2 H+ [cytosol]

29. Cotransport of L-serine and H+
   2 L-Serine [extracellular] + 2 H+ [extracellular] ⇌ 2 L-Serine [cytosol] + 2 H+ [cytosol]

30. L-Isoleucine Transport In Via Sodium Symport
   L-Isoleucine [extracellular] + Na+ [extracellular] ⇌ L-Isoleucine [cytosol] + Na+ [cytosol]

31. NADH dehydrogenase (ubiquinone-8 & 3.5 protons)
   10 Ubiquinone-8 [extracellular] + 10 NADH [cytosol] + 45 H+ [extracellular] ⇌ 10 Ubiquinol-8 [cytosol] + 10 NAD [cytosol] + 35 H+ [cytosol]

32. L-lysine transport via diffusion (extracellular to periplasm)
   L-Lysine [extracellular] ⇌ L-Lysine [cytosol]

33. Glucose dehydrogenase (ubiquinone-8 as acceptor) (periplasm)
   H2O [extracellular] + D-Glucose [extracellular] + Ubiquinone-8 [extracellular] → H+ [cytosol] + GLCN [cytosol] + Ubiquinol-8 [cytosol]

34. Cotransport of L-glycine and H+
   2 Glycine [extracellular] + 2 H+ [extracellular] ⇌ 2 Glycine [cytosol] + 2 H+ [cytosol]

35. Trans-Rxnbwi-115637.Ce.Maizeexp.Val_Val
   H+ [extracellular] + L-Valine [extracellular] ⇌ H+ [cytosol] + L-Valine [cytosol]

36. aspartate-glutamate peroxisomal shuttle
   L-Glutamate [extracellular] + L-Aspartate [extracellular] ⇌ L-Glutamate [cytosol] + L-Aspartate [cytosol]

37. -
   L-Glutamate [extracellular] + L-Proline [extracellular] ⇌ L-Glutamate [cytosol] + L-Proline [cytosol]

38. L-threonine transport via diffusion (extracellular to periplasm)
   L-Threonine [extracellular] ⇌ L-Threonine [cytosol]

39. Trans-Rxnbwi-115637.Ce.Maizeexp.Asn_Asn
   H+ [extracellular] + L-Asparagine [extracellular] ⇌ H+ [cytosol] + L-Asparagine [cytosol]